One subsystem of SRR22360819_bin.26 (ParkinsonLab/Chicken_microbiome), a genome-scale metabolic model of an organism or community that the file does not name: 7 reactions and 3 genes.

reaction | equation | compartment | EC | gene rule | PMID
alpha-D-Glucose 1-phosphate 1,6-phosphomutase | Glucose-1-phosphate <-> D-glucose-6-phosphate | cytosol | 5.4.2.2, 2.7.5.1 | k141_60154_6462_4954 | -
D-Ribose 1,5-phosphomutase | Ribose 1-phosphate <-> ribose-5-phosphate | cytosol | 5.4.2.7, 2.7.5.6 | k141_158960_7090_8205 or k141_60154_6462_4954 | -
D-glucose 1-epimerase | D-Glucose <-> beta-D-Glucose | cytosol | 5.1.3.3 | k141_302_1598_2659 | -
alpha-D-Hexose 1-phosphate 1,6-phosphomutase | alpha-D-Hexose 1-phosphate <-> alpha-D-Hexose 6-phosphate | cytosol | 5.4.2.2, 2.7.5.1 | k141_60154_6462_4954 | -
aldose-1-epimerase | beta D-Galactose <-> Galactose | cytosol | 5.1.3.3 | k141_302_1598_2659 | -
alpha-D-glucose 1,6-phosphomutase | Glucose-1-phosphate <-> beta-D-Glucose 6-phosphate | cytosol | 5.4.2.2, 2.7.5.1 | k141_60154_6462_4954 | -
D-Ribose 1,5-phosphomutase | Ribose 1-phosphate <-> alpha-D-Ribose 5-phosphate | cytosol | 5.4.2.7, 2.7.5.6 | k141_158960_7090_8205 or k141_60154_6462_4954 | -

Genes: k141_60154_6462_4954, k141_158960_7090_8205, k141_302_1598_2659

Subsystem: D-galactose degradation I (Leloir pathway)